Fatty acid oxidation in Bacteroides sp 1 1 14
Subsystem of AGORA2 Bacteroides sp 1 1 14, a genome-scale metabolic model of Bacteroides sp 1 1 14, version 2.01. It holds 3 reactions and 7 genes.

1. Acetyl Coenzyme A Carboxylase (ACCOAC), EC 6.4.1.2
   Acetyl-CoA + ATP + Bicarbonate => ADP + proton + Malonyl-CoA + hydrogenphosphate  (cytosol)
   Genes: 469585.3.peg.1464 or 469585.3.peg.3442 or 469585.3.peg.4560

2. Malonyl Coenzyme A-Acp Transacylase (MCOATA), EC 2.3.1.85
   acyl carrier protein + Malonyl-CoA <=> Coenzyme A + Malonyl-[acyl-carrier protein]  (cytosol)
   Genes: 469585.3.peg.2544

3. Acetyl Coenzyme A Acp Transacylase (ACOATA), EC 2.3.1.38
   acyl carrier protein + Acetyl-CoA <=> Acetyl-ACP + Coenzyme A  (cytosol)
   Genes: (469585.3.peg.1416 and 469585.3.peg.3980) or (469585.3.peg.1458 and 469585.3.peg.3980)